Cardiolipin Biosynthesis CL(14:1(11Z)/14:1(9Z)/15:0/25:1(11Z)) (SMP0008687, PW009545)

Organism: Saccharomyces cerevisiae
Category: Metabolite Pathway / Metabolic

Summary:
The biosynthesis of cardiolipin (CL) begins in the endoplasmic reticulum. Glycerone phosphate interacts with an NADPH resulting in the release of NADP and glycerol 3-phosphate. Glycerol 3-phosphate reacts with glycerol-3-phosphate O-acyltransferase resulting in the release of 1-acyl-sn-glycerol 3-phosphate (lysophosphatidic acid or LysoPA). The resulting compound reacts with an acyl-CoA via lysophosphatidate acyltransferase, resulting in the release of a phosphatidic acid (PA or 1,2-diacyl-sn-glycerol 3-phosphate). Phosphatidic acid is transported to the mitochondrial outer membrane. Once in, it gets transported into the mitochondrial inner membrane. The phosphatidic acid reacts with cytidine triphosphate through a phosphatidate cytidyltransferase resulting in the release of a CDP-diacylglycerol (CDP-DG). The resulting compound reacts with a glycerol 3-phosphate through a CDP-diacylglycerol-glycerol-3-phosphate 3-phosphatidyltransferase resulting in the release of cytidine monophosphate and phosphatidylglycerophosphate (PGP). PGP reacts with phosphatidylglycerophosphatase GEP4 resulting in the release of phosphatidylglycerol (PG). PG reacts with a CDP-DG through a cardiolipin synthase resulting in the release of CL and cytidine monophosphate. Cardiolipin remodelling begins with the removal of an acyl chain to form 1-monolysocardiolipin (1-MLCL) via the lipase Cld1p. This is followed by the enzyme Taz1p transferring an acyl chain from a phospholipid (e.g. phosphatidylcholine) to reform cardiolipin.

Steps:
1. Hydrogen Ion + Glycerone phosphate + NADPH => NADP + Glycerol 3-phosphate
2. (2E)-Hexadecenoyl-CoA + Glycerol 3-phosphate => Coenzyme A + 1-palmitoylglycerol 3-phosphate; catalyst: Glycerol-3-phosphate O-acyltransferase (GPT2, SCT1)
3. Palmityl-CoA + 1-palmitoylglycerol 3-phosphate => Coenzyme A + PA(14:1(11Z)/14:1(9Z)); catalyst: oleoyl-CoA: lysophosphatidate acyltransferase (LOA1, ALE1, TGL4, SLC1, TGL5)
4. Transport: PA(14:1(11Z)/14:1(9Z)) [Mitochondrial Outer Membrane] => PA(14:1(11Z)/14:1(9Z)) [Inner Membrane]; transporter: Ups1/Mdm35p heterodimer (UPS1, MDM35)
5. Transport: PA(14:1(11Z)/14:1(9Z)) [Endoplasmic Reticulum] => PA(14:1(11Z)/14:1(9Z)) [Mitochondrial Outer Membrane]; transporter: ERMES COMPLEX (MMM1, MDM12, MDM10, MDM34)
6. PA(14:1(11Z)/14:1(9Z)) + Cytidine triphosphate + Hydrogen Ion => CDP-DG(14:1(11Z)/14:1(9Z)) + Pyrophosphate; catalyst: Phosphatidate cytidylyltransferase (CDS1, TAM41); EC 2.7.7.41
7. CDP-DG(14:1(11Z)/14:1(9Z)) + Glycerol 3-phosphate => Cytidine monophosphate + PGP(16:0/16:0) + Hydrogen Ion; catalyst: CDP-diacylglycerol--glycerol-3-phosphate 3-phosphatidyltransferase (PGS1); EC 2.7.8.5
8. Water + PGP(16:0/16:0) => PG(16:0/16:0) + Phosphate; catalyst: Phosphatidylglycerophosphatase GEP4, mitochondrial (GEP4); EC 3.1.3.27
9. PG(16:0/16:0) + CDP-DG(15:0/25:1(11Z)) => Cytidine monophosphate + Hydrogen Ion + CL(14:1(11Z)/14:1(9Z)/15:0/25:1(11Z)); catalyst: Cardiolipin synthase (CMP-forming) (CRD1); EC 2.7.8.41
10. CL(14:1(11Z)/14:1(9Z)/15:0/25:1(11Z)) => CL(14:1(11Z)/14:1(9Z)/15:0/25:1(11Z)) (the change is not specified)
11. CL(14:1(11Z)/14:1(9Z)/15:0/25:1(11Z)) => 1-MLCL(0:0/16:0/16:0/16:0); catalyst: lipase Cldp1 (CENPK1137D_3078)
12. 1-MLCL(0:0/16:0/16:0/16:0) => 2-MLCL(16:0/16:0/16:0/0:0)
13. 2-MLCL(16:0/16:0/16:0/0:0) => 2-MLCL(16:0/16:0/16:0/0:0) (the change is not specified)
14. 2-MLCL(16:0/16:0/16:0/0:0) => CL(14:1(11Z)/14:1(9Z)/15:0/25:1(11Z)); catalyst: transacylase Taz1p (CENPK1137D_1833)

Proteins:
Glycerol-3-phosphate O-acyltransferase 2 (GPT2, P36148); Glycerol-3-phosphate O-acyltransferase 1 (SCT1, P32784); acyl-CoA:lyso-phospholipid acyltransferase (ALE1, Q08548); Probable 1-acyl-sn-glycerol-3-phosphate acyltransferase (SLC1, P33333); Lipase 4 (TGL4, P36165); Lysophosphatidic acid:oleoyl-CoA acyltransferase 1 (LOA1, Q06508); Lipase 5 (TGL5, Q12043); CDP-diacylglycerol--glycerol-3-phosphate 3-phosphatidyltransferase (PGS1, P25578); Phosphatidate cytidylyltransferase, mitochondrial (TAM41, P53230); Phosphatidylglycerophosphatase GEP4, mitochondrial (GEP4, P38812); Protein UPS1, mitochondrial (UPS1, Q05776); Mitochondrial distribution and morphology protein 34 (MDM34, P53083); Phosphatidate cytidylyltransferase (CDS1, P38221); Mitochondrial distribution and morphology protein 35 (MDM35, O60200); Maintenance of mitochondrial morphology protein 1 (MMM1, P41800); Mitochondrial distribution and morphology protein 10 (MDM10, P18409); Mitochondrial distribution and morphology protein 12 (MDM12, Q92328); Cardiolipin synthase (CMP-forming) (CRD1, Q07560); lipase Cldp1 (CENPK1137D_3078, N1P9W4); transacylase Taz1p (CENPK1137D_1833, N1NWI7)

Metabolites:
(2E)-Hexadecenoyl-CoA; 1-MLCL(0:0/16:0/16:0/16:0); 1-palmitoylglycerol 3-phosphate; 2-MLCL(16:0/16:0/16:0/0:0); CDP-DG(14:1(11Z)/14:1(9Z)); CDP-DG(15:0/25:1(11Z)); CL(14:1(11Z)/14:1(9Z)/15:0/25:1(11Z)); Coenzyme A; Cytidine monophosphate; Cytidine triphosphate; Glycerol 3-phosphate; Glycerone phosphate; Hydrogen Ion; NADP; NADPH; PA(14:1(11Z)/14:1(9Z)); PG(16:0/16:0); PGP(16:0/16:0); Palmityl-CoA; Phosphate; Pyrophosphate; Water

References:
PMID 8196651, PMID 7961476, PMID 15210723, PMID 7476212, PMID 8789261, PMID 9169874, PMID 11544256, PMID 8196765, PMID 24374639, PMID 7608137, PMID 1332308, PMID 8972579, PMID 8203164